Balneolota (hariszaf/metabolic_toy_model): Glycolysis / Gluconeogenesis
Organism: an organism or community that the file does not name
19 reactions and 25 genes.
The model file names no subsystems; reactions are grouped by the subsystem or pathway that their identifiers have in BiGG, VMH, KEGG or MetaCyc, so a group may be only a fragment of its pathway.

reaction | equation | compartment | EC | gene rule | PMID
rxn00247_c0: ATP:oxaloacetate carboxy-lyase (transphosphorylating;phosphoenolpyruvate-forming) | ATP + Oxaloacetate => ADP + CO2 + Phosphoenolpyruvate | cytosol | 4.1.1.49 | ENSB:1-gAiLjQUmdApv5 | -
rxn00459_c0: 2-phospho-D-glycerate hydro-lyase (phosphoenolpyruvate-forming) | 2-Phospho-D-glycerate <=> H2O + Phosphoenolpyruvate | cytosol | 4.2.1.11 | ENSB:MOHYqs7N8tVS_oy | -
rxn02380_c0: beta-D-Glucose 6-phosphate ketol-isomerase | beta-D-Glucose 6-phosphate <=> D-fructose-6-phosphate | cytosol | 5.3.1.9 | ENSB:RgFFzs8t2733Abs or ENSB:cWc0kGV5cl9rI04 | -
rxn00499_c0: (S)-Lactate:NAD+ oxidoreductase | NAD + L-Lactate <=> NADH + Pyruvate + H+ | cytosol | 1.1.1.27 | ENSB:GH1ClwjghkQkV1u | -
rxn00148_c0: ATP:pyruvate 2-O-phosphotransferase | ATP + Pyruvate => ADP + Phosphoenolpyruvate + H+ | cytosol | 2.7.1.40 | ENSB:-w6vG0oKC38Hkjj | -
rxn00011_c0: pyruvate:thiamin diphosphate acetaldehydetransferase (decarboxylating) | Pyruvate + TPP + H+ => CO2 + 2-Hydroxyethyl-ThPP | cytosol | 1.2.4.1, 2.2.1.6, 4.1.1.1 | (ENSB:Me41MOU48-mUFtO and ENSB:t1KMLrkcZoZmEKc) or (ENSB:GRw-gl5GURgvFqe and ENSB:8b0OsbXgFjA-RD0) | -
rxn02342_c0: 2-(alpha-Hydroxyethyl)thiamine diphosphate:lipoamide | Lipoamide + 2-Hydroxyethyl-ThPP <=> TPP + S-Acetyldihydrolipoamide | cytosol | 1.2.4.1 | ENSB:Me41MOU48-mUFtO and ENSB:t1KMLrkcZoZmEKc | -
rxn01871_c0: acetyl-CoA:enzyme N6-(dihydrolipoyl)lysine S-acetyltransferase | Acetyl-CoA + Dihydrolipoamide <=> CoA + S-Acetyldihydrolipoamide | cytosol | 2.3.1.12 | ENSB:akmorJezouZ5UpI | -
rxn01106_c0: 2-Phospho-D-glycerate 2,3-phosphomutase | 2-Phospho-D-glycerate <=> 3-Phosphoglycerate | cytosol | 5.4.2.1, 5.4.2.11, 5.4.2.12 | ENSB:tpHsGb0A3YScAXO | -
rxn01100_c0: ATP:3-phospho-D-glycerate 1-phosphotransferase | ATP + 3-Phosphoglycerate <=> ADP + 1,3-Bisphospho-D-glycerate | cytosol | 2.7.2.3 | ENSB:rrRjR9l7vji2Z3X | -
rxn00781_c0: D-Glyceraldehyde-3-phosphate:NAD+ oxidoreductase(phosphorylating) | NAD + Phosphate + Glyceraldehyde3-phosphate <=> NADH + H+ + 1,3-Bisphospho-D-glycerate | cytosol | 1.2.1.12, 1.2.1.59 | ENSB:xSzYlEXsU9QSUlM or ENSB:J1IkecQStvHMbUt | -
rxn00782_c0: D-Glyceraldehyde-3-phosphate:NADP+ oxidoreductase(phosphorylating) | NADPH + H+ + 1,3-Bisphospho-D-glycerate => NADP + Phosphate + Glyceraldehyde3-phosphate | cytosol | 1.2.1.13, 1.2.1.59 | ENSB:xSzYlEXsU9QSUlM | -
rxn00747_c0: D-glyceraldehyde-3-phosphate aldose-ketose-isomerase | Glyceraldehyde3-phosphate <=> Glycerone-phosphate | cytosol | 5.3.1.1 | ENSB:EkU8j5VcgisxSWd | -
rxn00543_c0: Ethanol:NAD+ oxidoreductase | NAD + Ethanol <=> NADH + H+ + Acetaldehyde | cytosol | 1.1.1.1, 1.1.1.71 | ENSB:ecSTO_C6466uiiP or ENSB:F2z0TaTYXw4F60E | -
rxn00506_c0: Acetaldehyde:NAD+ oxidoreductase | H2O + NAD + Acetaldehyde => NADH + Acetate + 2 H+ | cytosol | 1.2.1.3, 1.2.1.5 | ENSB:2U60ahvpcrEsX-g or ENSB:uEPaWmWJ9LBS5q6 | -
rxn00175_c0: Acetate:CoA ligase (AMP-forming) | ATP + CoA + Acetate => PPi + AMP + Acetyl-CoA + H+ | cytosol | 6.2.1.1 | ENSB:e-M4p61Hxv98e5N | -
rxn00507_c0: Acetaldehyde:NADP+ oxidoreductase | H2O + NADP + Acetaldehyde <=> NADPH + Acetate + 2 H+ | cytosol | 1.2.1.3, 1.2.1.4, 1.2.1.5 | ENSB:zrESM7MHX48Bd7n | -
rxn00704_c0: alpha-D-Glucose 1-phosphate 1,6-phosphomutase | Glucose-1-phosphate <=> D-glucose-6-phosphate | cytosol | 5.4.2.2, 5.4.2.5 | ENSB:RET_fjziBIvJIuh | -
rxn01171_c0: D-glucose 1-epimerase | D-Glucose <=> beta-D-Glucose | cytosol | 5.1.3.3 | ENSB:656NK44uTlZVnOb or ENSB:QBgg5d3Lig3cJpn | -